Gut microbiome atlas model msp_0140: Folate biosynthesis
Organism: Klebsiella oxytoca (metagenomic species pangenome msp_0140)
17 reactions.
The model file names no subsystems; reactions are grouped by the subsystem or pathway that their identifiers have in BiGG, VMH, KEGG or MetaCyc, so a group may be only a fragment of its pathway.

- H2O + GTP → Formamidopyrimidine nucleoside triphosphate in the cytosol. GTP 7,8-8,9-dihydrolase (EC 3.5.4.16), no gene assigned.
- H2O + Formamidopyrimidine nucleoside triphosphate ⇌ Formate + H+ + 2,5-Diaminopyrimidine nucleoside triphosphate in the cytosol. Formamidopyrimidine nucleoside triphosphate 7,8-8,9-dihydrolase (EC 3.5.4.16), no gene assigned.
- 2,5-Diaminopyrimidine nucleoside triphosphate ⇌ 2,5-Diamino-6-(5'-triphosphoryl-3',4'-trihydroxy-2'-oxopentyl)- amino-4-oxopyrimidine in the cytosol. GTP 7,8-8,9-dihydrolase (EC 3.5.4.16, 6.-.-.-), no gene assigned.
- 2,5-Diamino-6-(5'-triphosphoryl-3',4'-trihydroxy-2'-oxopentyl)- amino-4-oxopyrimidine → H2O + 7,8-Dihydroneopterin 3'-triphosphate in the cytosol. 2-Amino-4-hydroxy-6-(erythro-1,2,3-trihydroxypropyl) (EC 3.5.4.16), no gene assigned.
- 7,8-Dihydroneopterin 3'-triphosphate ⇌ H+ + Triphosphate + 6-Pyruvoyltetrahydropterin in the cytosol. 2-Amino-4-hydroxy-6-(erythro-1,2,3-trihydroxypropyl) (EC 4.2.3.12), no gene assigned.
- 3 H2O + 7,8-Dihydroneopterin 3'-triphosphate → 3 Phosphate + 3 H+ + Dihydroneopterin in the cytosol. 2-Amino-4-hydroxy-6-(erythro-1,2,3-trihydroxypropyl) (EC 3.1.3.1), no gene assigned.
- Dihydroneopterin ⇌ Glycolaldehyde + 6-hydroxymethyl dihydropterin in the cytosol. 2-Amino-4-hydroxy-6-(D-erythro-1,2,3-trihydroxypropyl)-7,8- (EC 4.1.2.25), no gene assigned.
- ABEE + 6-hydroxymethyl dihydropterin → H2O + Dihydropteroate in the cytosol. 2-Amino-4-hydroxy-6-hydroxymethyl-7,8-dihydropteridine:4- (EC 2.5.1.15), no gene assigned.
- ATP + L-Glutamate + Dihydropteroate → ADP + Phosphate + H+ + Dihydrofolate in the cytosol. 7,8-dihydropteroate:L-glutamate ligase (ADP-forming) (EC 6.3.2.12, 6.3.2.17), no gene assigned.
- ATP + 6-hydroxymethyl dihydropterin → AMP + 2-Amino-4-hydroxy-6-hydroxymethyl-7-8-dihydropteridinediphosphate in the cytosol. ATP:2-amino-4-hydroxy-6-hydroxymethyl-7,8-dihydropteridine (EC 2.7.6.3), no gene assigned.
- ABEE + 2-Amino-4-hydroxy-6-hydroxymethyl-7-8-dihydropteridinediphosphate → PPi + Dihydropteroate in the cytosol. 2-Amino-4-hydroxy-6-hydroxymethyl-7,8-dihydropteridine- (EC 2.5.1.15), no gene assigned.
- H2O + 7,8-Dihydroneopterin 3'-triphosphate → PPi + Dihydroneopterin phosphate in the cytosol. Dihydroneopterin triphosphate pyrophosphatase (EC 3.6.1.-), no gene assigned.
- L-Glutamine + Chorismate → L-Glutamate + ADC in the cytosol. chorismate:L-glutamine aminotransferase (EC 2.6.1.85), no gene assigned.
- ATP + L-Glutamate + Tetrahydrofolate → ADP + Phosphate + H+ + THF-L-glutamate in the cytosol. Tetrahydrofolate:L-glutamate gamma-ligase (ADP-forming) (EC 6.3.2.17), no gene assigned.
- ADC → Pyruvate + H+ + ABEE in the cytosol. 4-amino-4-deoxychorismate pyruvate-lyase (EC 4.1.3.38), no gene assigned.
- NADH + H+ + Dihydrobiopterin → NAD + Tetrahydrobiopterin in the cytosol. NADH:6,7-dihydropteridine oxidoreductase (EC 1.5.1.34), no gene assigned.
- NADPH + H+ + Dihydrobiopterin → NADP + Tetrahydrobiopterin in the cytosol. NADPH:6,7-dihydropteridine oxidoreductase (EC 1.5.1.34), no gene assigned.